Genome-scale metabolic model for hepatocytes, iHepatocytes2322 (RyanYip-Kat/scCompass): Estrogen metabolism
Organism: an organism or community that the file does not name
66 reactions.

1. Unspecific Monooxygenase, EC 1.14.14.1
   2 H+ + O2 + testosterone → 19-hydroxytestosterone + H2O  (cytosol)

2. HMR_2030, EC 1.14.14.1
   19-hydroxytestosterone + 2 H+ + O2 → 19-oxo-testosterone + 2 H2O  (cytosol)

3. HMR_2031, EC 1.14.14.1
   19-oxo-testosterone + 2 H+ + O2 → estradiol-17beta + formate + H2O  (cytosol)

4. HMR_2042, EC 1.14.14.1
   estradiol-17beta + H+ + NADPH + O2 → 2-hydroxyestradiol-17beta + H2O + NADP+  (cytosol)

5. HMR_2044, EC 2.1.1.6
   2-hydroxy-3-methoxy-17beta-estradiol + SAH ⇌ 2-hydroxyestradiol-17beta + SAM  (cytosol)

6. HMR_2045, EC 2.1.1.6
   2-hydroxyestradiol-17beta + SAM ⇌ 2-methoxyestradiol-17beta + SAH  (cytosol)

7. HMR_2099, EC 1.11.1.7, 1.11.1.8, 1.11.2.2
   17beta-estradiol-2,3-semiquinone + 2 H+ + H2O ⇌ 2-hydroxyestradiol-17beta + H2O2  (cytosol)

8. HMR_2046, EC 1.14.13.67
   estradiol-17beta + H+ + NADPH + O2 → 4-hydroxy-17beta-estradiol + H2O + NADP+  (cytosol)

9. HMR_2048, EC 2.1.1.6
   4-hydroxy-17beta-estradiol + SAM ⇌ 4-methoxy-17beta-estradiol + SAH  (cytosol)

10. Peroxidase, EC 1.11.1.7, 1.11.1.8, 1.11.2.2
   17beta-estradiol-3,4-semiquinone + 2 H2O ⇌ 4-hydroxy-17beta-estradiol + H2O2  (cytosol)

11. HMR_2032, EC 1.14.14.1
   4-androstene-3,17-dione + 2 H+ + O2 → 19-hydroxyandrostenedione + H2O  (cytosol)

12. HMR_2033, EC 1.14.14.1
   19-hydroxyandrostenedione + 2 H+ + O2 → 19-oxoandrostenedione + 2 H2O  (cytosol)

13. HMR_2034, EC 1.14.14.1
   19-oxoandrostenedione + 2 H+ + O2 → estrone + formate + H2O  (cytosol)

14. HMR_2036, EC 1.1.1.62
   estrone + H+ + NADPH → estradiol-17beta + NADP+  (cytosol)

15. HMR_2037, EC 2.8.2.4
   estrone + PAPS → estrone 3-sulfate + PAP  (cytosol)

16. HMR_2038, EC 3.1.6.1, 3.1.6.2
   estrone 3-sulfate + H2O → estrone + sulfate  (cytosol)

17. HMR_2049, EC 1.14.13.67
   estrone + H+ + NADPH + O2 → 4-hydroxyestrone + H2O + NADP+  (cytosol)

18. HMR_2052, EC 2.1.1.6
   4-hydroxyestrone + SAM ⇌ 4-methoxyestrone + SAH  (cytosol)

19. HMR_2076, EC 1.11.1.7, 1.11.1.8, 1.11.2.2
   4-hydroxyestrone + H2O2 ⇌ estrone-3,4-semiquinone + 2 H+ + H2O  (cytosol)

20. HMR_2079
   estrone-3,4-semiquinone + O2 → estrone-3,4-quinone + O2-  (cytosol)

21. HMR_2083, EC 2.5.1.18
   4-hydroxyestrone-2-S-glutathione ⇌ estrone-3,4-quinone + GSH  (cytosol)

22. HMR_2068, EC 2.5.1.18
   2-hydroxyestrone-1-S-glutathione ⇌ estrone-2,3-quinone + GSH  (cytosol)

23. HMR_2072, EC 2.5.1.18
   2-hydroxyestrone-4-S-glutathione ⇌ estrone-2,3-quinone + GSH  (cytosol)

24. HMR_2095, EC 2.5.1.18
   17beta-estradiol-3,4-quinone + GSH ⇌ 4-hydroxy-17beta-estradiol-2-S-glutathione  (cytosol)

25. HMR_2106, EC 2.5.1.18
   17beta-estradiol-2,3-quinone + GSH ⇌ 2-hydroxy-17beta-estradiol-4-S-glutathione  (cytosol)

26. HMR_2110, EC 2.5.1.18
   17beta-estradiol-2,3-quinone + GSH ⇌ 2-hydroxy-17beta-estradiol-1-S-glutathione  (cytosol)

27. HMR_2053, EC 1.14.14.1
   estrone + H+ + NADPH + O2 → 16alpha-hydroxyestrone + H2O + NADP+  (cytosol)

28. HMR_2055, EC 1.14.13.67
   estrone + H+ + NADPH + O2 → 2-hydroxyestrone + H2O + NADP+  (cytosol)

29. HMR_2058, EC 2.1.1.6
   2-hydroxyestrone + SAM ⇌ 2-methoxyestrone + SAH  (cytosol)

30. HMR_2060, EC 2.1.1.6
   2-hydroxy-3-methoxyestrone + SAH ⇌ 2-hydroxyestrone + SAM  (cytosol)

31. HMR_2061, EC 1.11.1.7, 1.11.1.8, 1.11.2.2
   2-hydroxyestrone + H2O2 ⇌ estrone-2,3-semiquinone + 2 H+ + H2O  (cytosol)

32. HMR_2064
   estrone-2,3-semiquinone + O2 → estrone-2,3-quinone + O2-  (cytosol)

33. HMR_2043, EC 1.14.14.1
   estradiol-17beta + H+ + NADPH + O2 → 2-hydroxyestradiol-17beta + H2O + NADP+  (endoplasmic reticulum)

34. HMR_2047, EC 1.14.13.67
   estradiol-17beta + H+ + NADPH + O2 → 4-hydroxy-17beta-estradiol + H2O + NADP+  (endoplasmic reticulum)

35. HMR_2050, EC 1.14.13.67
   estrone + H+ + NADPH + O2 → 4-hydroxyestrone + H2O + NADP+  (compartment l)

36. HMR_2077, EC 1.11.1.7, 1.11.1.8, 1.11.2.2
   4-hydroxyestrone + H2O2 ⇌ estrone-3,4-semiquinone + 2 H+ + H2O  (compartment l)

37. HMR_2051, EC 1.14.13.67
   estrone + H+ + NADPH + O2 → 4-hydroxyestrone + H2O + NADP+  (endoplasmic reticulum)

38. HMR_2078, EC 1.11.1.7, 1.11.1.8, 1.11.2.2
   4-hydroxyestrone + H2O2 ⇌ estrone-3,4-semiquinone + 2 H+ + H2O  (endoplasmic reticulum)

39. HMR_2054, EC 1.14.14.1
   estrone + H+ + NADPH + O2 → 16alpha-hydroxyestrone + H2O + NADP+  (endoplasmic reticulum)

40. HMR_2056, EC 1.14.13.67
   estrone + H+ + NADPH + O2 → 2-hydroxyestrone + H2O + NADP+  (compartment l)

41. HMR_2062, EC 1.11.1.7, 1.11.1.8, 1.11.2.2
   2-hydroxyestrone + H2O2 ⇌ estrone-2,3-semiquinone + 2 H+ + H2O  (compartment l)

42. HMR_2057, EC 1.14.13.67
   estrone + H+ + NADPH + O2 → 2-hydroxyestrone + H2O + NADP+  (endoplasmic reticulum)

43. HMR_2059, EC 2.1.1.6
   2-hydroxyestrone + SAM ⇌ 2-methoxyestrone + SAH  (endoplasmic reticulum)

44. HMR_2063, EC 1.11.1.7, 1.11.1.8, 1.11.2.2
   2-hydroxyestrone + H2O2 ⇌ estrone-2,3-semiquinone + 2 H+ + H2O  (endoplasmic reticulum)

45. HMR_2069, EC 2.5.1.18
   2-hydroxyestrone-1-S-glutathione ⇌ estrone-2,3-quinone + GSH  (mitochondrion)

46. HMR_2073, EC 2.5.1.18
   2-hydroxyestrone-4-S-glutathione ⇌ estrone-2,3-quinone + GSH  (mitochondrion)

47. HMR_2084, EC 2.5.1.18
   4-hydroxyestrone-2-S-glutathione ⇌ estrone-3,4-quinone + GSH  (mitochondrion)

48. HMR_2096, EC 2.5.1.18
   17beta-estradiol-3,4-quinone + GSH ⇌ 4-hydroxy-17beta-estradiol-2-S-glutathione  (mitochondrion)

49. HMR_2107, EC 2.5.1.18
   17beta-estradiol-2,3-quinone + GSH ⇌ 2-hydroxy-17beta-estradiol-4-S-glutathione  (mitochondrion)

50. HMR_2111, EC 2.5.1.18
   17beta-estradiol-2,3-quinone + GSH ⇌ 2-hydroxy-17beta-estradiol-1-S-glutathione  (mitochondrion)

51. HMR_2070, EC 2.5.1.18
   2-hydroxyestrone-1-S-glutathione ⇌ estrone-2,3-quinone + GSH  (endoplasmic reticulum)

52. HMR_2074, EC 2.5.1.18
   2-hydroxyestrone-4-S-glutathione ⇌ estrone-2,3-quinone + GSH  (endoplasmic reticulum)

53. HMR_2085, EC 2.5.1.18
   4-hydroxyestrone-2-S-glutathione ⇌ estrone-3,4-quinone + GSH  (endoplasmic reticulum)

54. HMR_2097, EC 2.5.1.18
   17beta-estradiol-3,4-quinone + GSH ⇌ 4-hydroxy-17beta-estradiol-2-S-glutathione  (endoplasmic reticulum)

55. HMR_2108, EC 2.5.1.18
   17beta-estradiol-2,3-quinone + GSH ⇌ 2-hydroxy-17beta-estradiol-4-S-glutathione  (endoplasmic reticulum)

56. HMR_2112, EC 2.5.1.18
   17beta-estradiol-2,3-quinone + GSH ⇌ 2-hydroxy-17beta-estradiol-1-S-glutathione  (endoplasmic reticulum)

57. HMR_2071, EC 2.5.1.18
   2-hydroxyestrone-1-S-glutathione ⇌ estrone-2,3-quinone + GSH  (compartment p)

58. HMR_2075, EC 2.5.1.18
   2-hydroxyestrone-4-S-glutathione ⇌ estrone-2,3-quinone + GSH  (compartment p)

59. HMR_2086, EC 2.5.1.18
   4-hydroxyestrone-2-S-glutathione ⇌ estrone-3,4-quinone + GSH  (compartment p)

60. HMR_2098, EC 2.5.1.18
   17beta-estradiol-3,4-quinone + GSH ⇌ 4-hydroxy-17beta-estradiol-2-S-glutathione  (compartment p)

61. HMR_2109, EC 2.5.1.18
   17beta-estradiol-2,3-quinone + GSH ⇌ 2-hydroxy-17beta-estradiol-4-S-glutathione  (compartment p)

62. HMR_2113, EC 2.5.1.18
   17beta-estradiol-2,3-quinone + GSH ⇌ 2-hydroxy-17beta-estradiol-1-S-glutathione  (compartment p)

63. Peroxidase, EC 1.11.1.7, 1.11.1.8, 1.11.2.2
   17beta-estradiol-3,4-semiquinone + 2 H2O ⇌ 4-hydroxy-17beta-estradiol + H2O2  (compartment l)

64. HMR_2091
   17beta-estradiol-3,4-semiquinone + O2 → 17beta-estradiol-3,4-quinone + O2-  (cytosol)

65. HMR_2100, EC 1.11.1.7, 1.11.1.8, 1.11.2.2
   17beta-estradiol-2,3-semiquinone + 2 H+ + H2O ⇌ 2-hydroxyestradiol-17beta + H2O2  (compartment l)

66. HMR_2102
   17beta-estradiol-2,3-semiquinone + O2 → 17beta-estradiol-2,3-quinone + O2-  (cytosol)